Cardiolipin Biosynthesis CL(a-13:0/a-17:0/19:0/i-21:0) (SMP0366095)

Organism: Homo sapiens
Category: Metabolite Pathway / Metabolic

Summary:
Cardiolipin (CL) is an important component of the inner mitochondrial membrane where it constitutes about 20% of the total lipid composition. It is essential for the optimal function of numerous enzymes that are involved in mitochondrial energy metabolism (Wikipedia). Cardiolipin biosynthesis occurs mainly in the mitochondria, but there also exists an alternative synthesis route for CDP-diacylglycerol that takes place in the endoplasmic reticulum. This second route may supplement this pathway. All membrane-localized enzymes are coloured dark green in the image. First, dihydroxyacetone phosphate (or glycerone phosphate) from glycolysis is used by the cytosolic enzyme glycerol-3-phosphate dehydrogenase [NAD(+)] to synthesize sn-glycerol 3-phosphate. Second, the mitochondrial outer membrane enzyme glycerol-3-phosphate acyltransferase esterifies an acyl-group to the sn-1 position of sn-glycerol 3-phosphate to form 1-acyl-sn-glycerol 3-phosphate (lysophosphatidic acid or LPA). Third, the enzyme 1-acyl-sn-glycerol-3-phosphate acyltransferase converts LPA into phosphatidic acid (PA or 1,2-diacyl-sn-glycerol 3-phosphate) by esterifying an acyl-group to the sn-2 position of the glycerol backbone. PA is then transferred to the inner mitochondrial membrane to continue cardiolipin synthesis. Fourth, magnesium-dependent phosphatidate cytidylyltransferase catalyzes the conversion of PA into CDP-diacylglycerol. Fifth, CDP-diacylglycerol--glycerol-3-phosphate 3-phosphatidyltransferase synthesizes phosphatidylglycerophosphate (PGP). Sixth, phosphatidylglycerophosphatase and protein-tyrosine phosphatase dephosphorylates PGP to form phosphatidylglycerol (PG). Last, cardiolipin synthase catalyzes the synthesis of cardiolipin by transferring a phosphatidyl group from a second CDP-diacylglycerol to PG. It requires a divalent metal cation cofactor.

Reactions among these elements:
1. Dihydroxyacetone phosphate + NADH => Glycerol 3-phosphate + NAD; enzyme: Glycerol-3-phosphate dehydrogenase [NAD(+)], cytoplasmic (GPD1)
2. Anteisotridecanoyl-CoA + Glycerol 3-phosphate => Coenzyme A + LysoPA(a-13:0/0:0); enzyme: Glycerol-3-phosphate acyltransferase (GPAM)
3. LysoPA(a-13:0/0:0) + Anteisoheptadecanoyl-CoA => PA(a-13:0/a-17:0) + Coenzyme A; enzyme: 1-Acyl-sn-glycerol-3-phosphate acyltransferase epsilon (AGPAT5)
4. Cytidine triphosphate + PA(a-13:0/a-17:0) => Pyrophosphate + CDP-DG(a-13:0/a-17:0); enzyme: Phosphatidate cytidylyltransferase 2 (CDS2)
5. CDP-DG(a-13:0/a-17:0) + Glycerol 3-phosphate => PGP(a-13:0/a-17:0) + Cytidine monophosphate; enzyme: CDP-diacylglycerol--glycerol-3-phosphate 3-phosphatidyltransferase, mitochondrial (PGS1)

Proteins:
Glycerol-3-phosphate dehydrogenase [NAD(+)], cytoplasmic (GPD1, P21695); 1-Acyl-sn-glycerol-3-phosphate acyltransferase epsilon (AGPAT5, Q9NUQ2); Phosphatidate cytidylyltransferase 2 (CDS2, O95674); CDP-diacylglycerol--glycerol-3-phosphate 3-phosphatidyltransferase, mitochondrial (PGS1, Q32NB8); Phosphatidylglycerophosphatase and protein-tyrosine phosphatase 1 (PTPMT1, Q8WUK0); Cardiolipin synthase (CRLS1, Q9UJA2); Glycerol-3-phosphate acyltransferase

Genes in the diagram:
GPAM

Metabolites:
Anteisoheptadecanoyl-CoA; Anteisotridecanoyl-CoA; CDP-DG(a-13:0/a-17:0); Coenzyme A; Cytidine monophosphate; Cytidine triphosphate; Dihydroxyacetone phosphate; Glycerol 3-phosphate; Hydrogen Ion; LysoPA(a-13:0/0:0); NAD; NADH; PA(a-13:0/a-17:0); PG(16:0/16:0); PGP(a-13:0/a-17:0); Phosphate; Pyrophosphate; Water

References:
PMID 16678169, PMID 21173190, PMID 22409430, PMID 16460752, PMID 24549054, PMID 7772607, PMID 14702039, PMID 17974005